HepG2 (SysBioChalmers/EnzymeConstrained_humanModels): Cholesterol biosynthesis 1 (Bloch pathway)
Organism: an organism or community that the file does not name
27 reactions and 20 genes.

1. HMR_1440, EC 1.1.1.34
   2 H+ + HMG-CoA + 2 NADPH -> (R)-mevalonate + CoA + 2 NADP+  (cytosol)
   Genes: HMGCR

2. HMR_1445, EC 2.7.1.36
   (R)-mevalonate + ATP -> (R)-5-phosphomevalonate + ADP  (cytosol)
   Genes: MVK

3. HMR_1448, EC 2.7.4.2
   (R)-5-diphosphomevalonate + ADP <-> (R)-5-phosphomevalonate + ATP  (cytosol)
   Genes: PMVK

4. HMR_1454, EC 5.3.3.2
   isopentenyl-pPP -> dimethylallyl-PP  (cytosol)
   Genes: IDI1 or IDI2

5. Farnesyl-Diphosphate:Farnesyl-Diphosphate Farnesyltransferase, EC 2.5.1.21
   PPi + presqualene-PP <-> 2 farnesyl-PP  (cytosol)
   Genes: FDFT1

6. Presqualene-Diphosphate Diphosphate-Lyase (Reducing, Squalene-Forming), EC 2.5.1.21
   H+ + NADPH + presqualene-PP -> NADP+ + PPi + squalene  (cytosol)
   Genes: FDFT1

7. HMR_1470, EC 1.14.13.132
   H+ + NADPH + O2 + squalene -> H2O + NADP+ + squalene 2,3-oxide  (cytosol)
   Genes: SQLE

8. HMR_1473, EC 5.4.99.7
   squalene 2,3-oxide -> lanosterol  (cytosol)
   Genes: LSS

9. Sterol 14Alpha-Demethylase, EC 1.14.13.70
   H+ + lanosterol + NADPH + O2 -> 4,4-dimethyl-14alpha-hydroxymethyl-5alpha-cholesta-8,24-dien-3beta-ol + H2O + NADP+  (cytosol)
   Genes: CYP51A1

10. Sterol 14Alpha-Demethylase, EC 1.14.13.70
   4,4-dimethyl-14alpha-hydroxymethyl-5alpha-cholesta-8,24-dien-3beta-ol + H+ + NADPH + O2 -> 4,4-dimethyl-14alpha-formyl-5alpha-cholesta-8,24-dien-3beta-ol + 2 H2O + NADP+  (cytosol)
   Genes: CYP51A1

11. Sterol 14Alpha-Demethylase, EC 1.14.13.70
   4,4-dimethyl-14alpha-formyl-5alpha-cholesta-8,24-dien-3beta-ol + H+ + NADPH + O2 -> 4,4-dimethyl-5alpha-cholesta-8,14,24-trien-3beta-ol + formate + H2O + NADP+  (cytosol)
   Genes: CYP51A1

12. HMR_1484, EC 1.3.1.70
   4,4-dimethyl-5alpha-cholesta-8,14,24-trien-3beta-ol + H+ + NADPH -> 14-demethyllanosterol + NADP+  (cytosol)
   Genes: LBR or TM7SF2

13. Methylsterol Monooxygenase, EC 1.14.13.72
   14-demethyllanosterol + H+ + NADPH + O2 -> 4alpha-hydroxymethyl-4beta-methyl-5alpha-cholesta-8,24-dien-3beta-ol + H2O + NADP+  (cytosol)
   Genes: MSMO1 or FAXDC2

14. Methylsterol Monooxygenase, EC 1.14.13.72
   4alpha-hydroxymethyl-4beta-methyl-5alpha-cholesta-8,24-dien-3beta-ol + H+ + NADPH + O2 -> 4alpha-formyl-4beta-methyl-5alpha-cholesta-8,24-dien-3beta-ol + 2 H2O + NADP+  (cytosol)
   Genes: MSMO1 or FAXDC2

15. Methylsterol Monooxygenase, EC 1.14.13.72
   4alpha-formyl-4beta-methyl-5alpha-cholesta-8,24-dien-3beta-ol + H+ + NADPH + O2 -> 4alpha-carboxy-4beta-methyl-5alpha-cholesta-8,24-dien-3beta-ol + H2O + NADP+  (cytosol)
   Genes: MSMO1 or FAXDC2

16. 3Beta-Hydroxysteroid-4Alpha-Carboxylate 3-Dehydrogenase (Decarboxylating), EC 1.1.1.170
   4alpha-carboxy-4beta-methyl-5alpha-cholesta-8,24-dien-3beta-ol + NADP+ -> 3-keto-4-methylzymosterol + CO2 + H+ + NADPH  (cytosol)
   Genes: NSDHL or MAGEA2B

17. 3Beta-Hydroxysteroid 3-Dehydrogenase, EC 1.1.1.270
   3-keto-4-methylzymosterol + 3 H+ + NADP+ <-> 4alpha-methylzymosterol + NADPH  (cytosol)
   Genes: HSD17B7

18. Methylsterol Monooxygenase, EC 1.14.13.72
   4alpha-methylzymosterol + H+ + NADPH + O2 -> 4alpha-hydroxymethyl-5alpha-cholesta-8,24-dien-3beta-ol + H2O + NADP+  (cytosol)
   Genes: MSMO1 or FAXDC2

19. Methylsterol Monooxygenase, EC 1.14.13.72
   4alpha-hydroxymethyl-5alpha-cholesta-8,24-dien-3beta-ol + H+ + NADPH + O2 -> 4alpha-formyl-5alpha-cholesta-8,24-dien-3beta-ol + 2 H2O + NADP+  (cytosol)
   Genes: MSMO1 or FAXDC2

20. Methylsterol Monooxygenase, EC 1.14.13.72
   4alpha-formyl-5alpha-cholesta-8,24-dien-3beta-ol + H+ + NADPH + O2 -> 4alpha-carboxy-5alpha-cholesta-8,24-dien-3beta-ol + H2O + NADP+  (cytosol)
   Genes: MSMO1 or FAXDC2

21. 3Beta-Hydroxysteroid-4Alpha-Carboxylate 3-Dehydrogenase (Decarboxylating), EC 1.1.1.170
   4alpha-carboxy-5alpha-cholesta-8,24-dien-3beta-ol + NADP+ -> 5alpha-cholesta-8,24-dien-3-one + CO2 + H+ + NADPH  (cytosol)
   Genes: NSDHL

22. 3Beta-Hydroxysteroid 3-Dehydrogenase, EC 1.1.1.270
   5alpha-cholesta-8,24-dien-3-one + H+ + NADPH -> NADP+ + zymosterol  (cytosol)
   Genes: HSD17B7

23. HMR_1512, EC 5.3.3.5
   zymosterol -> 5alpha-cholesta-7,24-dien-3beta-ol  (cytosol)
   Genes: EBP

24. HMR 1516, EC 1.14.21.6
   5alpha-cholesta-7,24-dien-3beta-ol + H+ + NADPH + O2 -> 7-dehydrodesmosterol + 2 H2O + NADP+  (cytosol)
   Genes: SC5D

25. HMR_1519, EC 1.3.1.21
   7-dehydrodesmosterol + H+ + NADPH -> desmosterol + NADP+  (cytosol)
   Genes: DHCR7

26. HMR_1526, EC 1.3.1.72
   desmosterol + H+ + NADPH -> cholesterol + NADP+  (cytosol)
   Genes: DHCR24

27. HMR_1496, EC 1.1.1.170
   4alpha-carboxy-4beta-methyl-5alpha-cholesta-8,24-dien-3beta-ol + NAD+ -> 3-keto-4-methylzymosterol + CO2 + H+ + NADH  (cytosol)
   Genes: NSDHL

Genes: HMGCR, MVK, PMVK, IDI1, IDI2, FDFT1, SQLE, LSS, CYP51A1, LBR, TM7SF2, MSMO1, FAXDC2, NSDHL, MAGEA2B, HSD17B7, EBP, SC5D, DHCR7, DHCR24